Reactions with no subsystem in Solobacterium moorei DSM 22971
Subsystem of AGORA 1.03 Solobacterium moorei DSM 22971, a genome-scale metabolic model of Solobacterium moorei DSM 22971. It holds 3 reactions and 16 genes.

- ADP [cytosol] + 4 H+ [extracellular space] + phosphate [cytosol] => ATP [cytosol] + H2O [cytosol] + 3 H+ [cytosol]. ATP synthase (four protons for one ATP), encoded by g.207281.CDS.779 and g.207281.CDS.232 and g.207281.CDS.903 and g.207281.CDS.214 and g.207281.CDS.94 and g.207281.CDS.917 and g.207281.CDS.3 and unknown gene and g.207281.CDS.631.
- 2 H+ [cytosol] + 0.5 O2 [cytosol] + Ubiquinol-8 [cytosol] => H2O [cytosol] + 2 H+ [extracellular space] + Ubiquinone-8 [cytosol]. cytochrome oxidase bd (ubiquinol-8: 2 protons), encoded by unknown gene and (g.207281.CDS.212 or g.207281.CDS.432 or g.207281.CDS.1893 or g.207281.CDS.1604) and (g.207281.CDS.861 or g.207281.CDS.1496 or g.207281.CDS.581 or g.207281.CDS.1707) and unknown genes.
- 0.0079397 10-Formyltetrahydrofolate + 0.0079397 2-Demethylmenaquinone 8 + 0.0079397 5-Methyltetrahydrofolate + 0.0079397 acyl carrier protein + 0.0018061 Peptidoglycan polymer (n subunits) + 0.0079397 Adenosylcobalamin + 0.0018061 Anteisoheptadecanoyllipoteichoic acid (n=24), linked, unsubstituted + 0.0018061 Anteisoheptadecanoyllipoteichoic acid (n=24), linked, N-acetyl-D-glucosamine + 0.0018061 Anteisoheptadecanoyllipoteichoic acid (n=24), linked, D-alanine substituted + 0.0018061 Anteisoheptadecanoyllipoteichoic acid (n=24), linked, glucose substituted + 0.26756 L-alanine + 0.0079397 S-Adenosyl-L-methionine + 0.1934 L-argininium(1+) + 0.14833 L-asparagine + 0.14833 L-aspartate(1-) + 41.2914 ATP + 0.0079397 calcium(2+) + 0.0079397 Chloride + 0.0085871 cardiolipin (tetraoctadecanoyl, n-C18:0) + 0.0085871 cardiolipin (14-methyl-hexadecanoyl, anteiso-C17) + 0.0085871 cardiolipin (15-methyl-hexadecanoyl, iso-C17) + 0.0079397 CoA + 0.0079397 Co2+ + 0.026124 CTP + 0.0079397 Cu2+ + 0.056954 L-cysteine + 0.016927 dATP + 0.0099503 dCTP + 0.0099503 dGTP + DNA replication + 0.016927 dTTP + 0.0079397 FAD + 0.0079397 Fe2+ + 0.0079397 Fe3+ + 0.26101 L-glutamine + 0.26101 L-glutamate(1-) + 0.40933 Glycine + 0.0018061 glycerol teichoic acid (n=45), linked, unsubstituted + 0.0018061 glycerol teichoic acid (n=45), linked, D-ala substituted + 0.0018061 glycerol teichoic acid (n=45), linked, glucose substituted + 0.0079397 Reduced glutathione + 0.042403 GTP + 41.257 H+ + 0.081948 L-histidine + 0.0018061 Isoheptadecanoyllipoteichoic acid (n=24), linked, unsubstituted + 0.0018061 Isoheptadecanoyllipoteichoic acid (n=24), linked, N-acetyl-D-glucosamine + 0.0018061 Isoheptadecanoyllipoteichoic acid (n=24), linked, D-alanine substituted + 0.0018061 Isoheptadecanoyllipoteichoic acid (n=24), linked, glucose substituted + 0.27043 L-isoleucine + 0.0079397 potassium + 0.34746 L-leucine + 0.3237 L-lysinium(1+) + 0.1135 L-methionine + 0.0079397 magnesium + 0.0079397 Mn2+ + 0.0079397 Menaquinone 8 + 0.0079397 NAD+ + 0.0079397 NADP+ + 0.0085871 phosphatidylethanolamine (dioctadecanoyl, n-C18:0) + 0.0085871 Phosphatidylethanolamine (14-methyl-hexadecanoyl, anteiso-C17) + 0.0085871 Phosphatidylethanolamine (15-methyl-hexadecanoyl, iso-C17) + 0.0085871 Phosphatidylglycerol (dioctadecanoyl, n-C18:0) + 0.0085871 Phosphatidylglycerol (14-methyl-hexadecanoyl, anteiso-C17) + 0.0085871 Phosphatidylglycerol (15-methyl-hexadecanoyl, iso-C17) + 0.17619 L-phenylalanine + 0.0079397 Protoheme + 0.16103 L-proline + Protein biosynthesis + 0.0079397 Putrescine + 0.0079397 Pyridoxal 5-phosphate + 0.0079397 Ubiquinone-8 + 0.0079397 Riboflavin + RNA transcription + 0.21675 L-serine + 0.0079397 Siroheme + 0.0079397 sulfate + 0.0079397 Spermidine + 0.0018061 Stearoyllipoteichoic acid (n=24), linked, unsubstituted + 0.0018061 Stearoyllipoteichoic acid (n=24), linked, N-acetyl-D-glucosamine + 0.0018061 Stearoyllipoteichoic acid (n=24), linked, D-alanine substituted + 0.0018061 Stearoyllipoteichoic acid (n=24), linked, glucose substituted + 0.0018061 minor teichoic acid (acetylgalactosamine glucose phosphate, n=30) + 0.0079397 5,6,7,8-Tetrahydrofolate + 0.0079397 Thiamine diphosphate + 0.18684 L-threonine + 0.054496 L-tryptophan + 0.11104 L-tyrosine + 0.0018061 Undecaprenyl diphosphate + 0.028225 UTP + 0.30772 L-valine + 0.0079397 Zinc => 0.0072242 Peptidoglycan polymer (n-1 subunits) + 41.257 ADP + 0.0079397 apoprotein + Produced biomass + 0.0079397 Cobinamide + 0.0079397 5,6-Dimethylbenzimidazole + 45.354 H2O + 41.2491 phosphate + 0.1849 Diphosphate in the cytosol. biomass086, no gene assigned.